filtered-Reactions.tbl (DriesClose/Validation-PaRMMoSaHN): flavin biosynthesis I (bacteria and plants)
Organism: an organism or community that the file does not name
10 reactions and 5 genes.

reaction | equation | compartment | EC | gene rule | PMID
GTP 7,8-8,9-dihydrolase (diphosphate-forming) | 3 H2O + GTP → PPi + 3 H+ + Formate + 2,5-Diamino-6-(5'-phosphoribosylamino)-4-pyrimidineone | cytosol | 3.5.4.25 | HFBJIN_06875 | -
2,5-Diamino-6-hydroxy-4-(5-phosphoribosylamino)-pyrimidine 2-aminohydrolase | H2O + H+ + 2,5-Diamino-6-(5'-phosphoribosylamino)-4-pyrimidineone → NH3 + 5-Amino-6--5-phosphoribosylaminouracil | cytosol | 3.5.4.26 | HFBJIN_06865 | -
5-amino-6-(5-phosphoribitylamino)uracil:NADP+ 1'-oxidoreductase | NADP + 5-Amino-6--5-phosphoribitylaminouracil ⇌ H+ + NADPH + 5-Amino-6--5-phosphoribosylaminouracil | cytosol | 1.1.1.193 | HFBJIN_06865 | -
D-ribulose 5-phosphate formate-lyase (L-3,4-dihydroxybutan-2-one 4-phosphate-forming) | D-Ribulose5-phosphate → H+ + Formate + 3-4-dihydroxy-2-butanone4-phosphate | cytosol | 4.1.99.12 | HFBJIN_06875 | -
5-amino-6-(D-ribitylamino)uracil butanedionetransferase | 4--1-D-Ribitylamino-5-aminouracil + 3-4-dihydroxy-2-butanone4-phosphate ⇌ 2 H2O + Phosphate + H+ + 6-7-Dimethyl-8--1-D-ribityllumazine | cytosol | 2.5.1.78 | HFBJIN_06880 | -
6,7-Dimethyl-8-(1-D-ribityl)lumazine:6,7-dimethyl-8-(1-D-ribityl)lumazine 2,3-butanediyltransferase | H+ + 2 6-7-Dimethyl-8--1-D-ribityllumazine → Riboflavin + 4--1-D-Ribitylamino-5-aminouracil | cytosol | 2.5.1.9 | HFBJIN_06870 | -
ATP:riboflavin 5'-phosphotransferase | Riboflavin + ATP → H+ + ADP + FMN | cytosol | 2.7.1.26 | HFBJIN_06775 | -
ATP:FMN adenylyltransferase | ATP + FMN ⇌ PPi + FAD | cytosol | 2.7.7.2 | HFBJIN_06775 | -
2,5-diamino-6-ribitylamino-4(3H)-pyrimidinone 5'-phosphate deaminase | H2O + H+ + 2,5-diamino-6-ribitylamino-4(3H)-pyrimidinone 5'-phosphate → NH3 + 5-Amino-6--5-phosphoribitylaminouracil | cytosol | 3.5.4.26 | HFBJIN_06865 | -
pyrimidine phosphatase | H2O + 5-Amino-6--5-phosphoribitylaminouracil → Phosphate + 4--1-D-Ribitylamino-5-aminouracil | cytosol | 3.1.3.104 | - | -

Genes: HFBJIN_06870, HFBJIN_06775, HFBJIN_06875, HFBJIN_06865, HFBJIN_06880